# De Novo Triacylglycerol Biosynthesis TG(20:0/18:2(9Z,12Z)/22:5(4Z,7Z,10Z,13Z,16Z)) (SMP0133678, PW135346)

Organism: Mus musculus
Category: Metabolite Pathway / Metabolic
Propagated by homology from PW020094

## Description
A triglyceride (TG, triacylglycerol, TAG, or triacylglyceride) is an ester derived from glycerol and three fatty acids. Triglycerides are the main constituents of body fat in humans and other animals, as well as vegetable fat. They are also present in the blood to enable the bidirectional transference of adipose fat and blood glucose from the liver, and are a major component of human skin oils. (Wikipedia) De novo biosynthesis of triglycerides is also known as the phosphatidic acid pathway, and it is mainly associated with the liver and adipose tissue. All membrane-localized enzymes are coloured dark green in the image. First, dihydroxyacetone phosphate (or glycerone phosphate) from glycolysis is used by the cytosolic enzyme glycerol-3-phosphate dehydrogenase [NAD(+)] to synthesize sn-glycerol 3-phosphate. Second, the mitochondrial outer membrane enzyme glycerol-3-phosphate acyltransferase esterifies an acyl-group to the sn-1 position of sn-glycerol 3-phosphate to form 1-acyl-sn-glycerol 3-phosphate (lysophosphatidic acid or LPA). The next three steps are localized to the endoplasmic reticulum membrane. The enzyme 1-acyl-sn-glycerol-3-phosphate acyltransferase converts LPA into phosphatidic acid (1,2-diacyl-sn-glycerol 3-phosphate) by esterifying an acyl-group to the sn-2 position of the glycerol backbone. Next, magnesium-dependent phosphatidate phosphatase catalyzes the conversion of phosphatidic acid into diacylglycerol. Last, the enzyme diacylglycerol O-acyltransferase synthesizes triacylglycerol from diacylglycerol and a fatty acyl-CoA.

## Reactions among these elements
1. Dihydroxyacetone phosphate + NADH => Glycerol 3-phosphate + NAD; catalysed by Glycerol-3-phosphate dehydrogenase [NAD(+)], cytoplasmic (Gpd1)
2. Eicosanoyl-CoA + Glycerol 3-phosphate => Coenzyme A + LysoPA(20:0/0:0); catalysed by Glycerol-3-phosphate acyltransferase (Gpam)
3. LysoPA(20:0/0:0) + Linoleoyl-CoA => Coenzyme A + PA(20:0/18:2(9Z,12Z)); catalysed by 1-Acyl-sn-glycerol-3-phosphate acyltransferase
4. PA(20:0/18:2(9Z,12Z)) + Water => DG(20:0/18:2(9Z,12Z)/0:0) + Phosphate; catalysed by Phosphatidate phosphatase
5. DG(20:0/18:2(9Z,12Z)/0:0) + Osbondoyl-CoA => TG(20:0/18:2(9Z,12Z)/22:5(4Z,7Z,10Z,13Z,16Z)) + Coenzyme A; catalysed by Diacylglycerol O-acyltransferase

## Proteins
Glycerol-3-phosphate dehydrogenase [NAD(+)], cytoplasmic (Gpd1, P13707)

## Metabolites
Coenzyme A; DG(20:0/18:2(9Z,12Z)/0:0); Dihydroxyacetone phosphate; Eicosanoyl-CoA; Glycerol 3-phosphate; Hydrogen Ion; Linoleoyl-CoA; LysoPA(20:0/0:0); NAD; NADH; Osbondoyl-CoA; PA(20:0/18:2(9Z,12Z)); Phosphate; TG(20:0/18:2(9Z,12Z)/22:5(4Z,7Z,10Z,13Z,16Z)); Water

## References
PMID 3027100, PMID 3755721, PMID 3015943, PMID 1721057, PMID 16682971, PMID 16141072, PMID 9299423, PMID 14656967, PMID 15367102, PMID 11792863, PMID 11138012, PMID 9789033